AGORA2 Escherichia coli 07798: Plant polysaccharide degradation
Organism: Escherichia coli 07798
6 reactions and 6 genes.

reaction | equation | compartment | EC | gene rule | PMID
ABGAFT: UDP-apiose:apigenin 7-O-beta-D-glucoside 2-O-beta-D-apiofuranosyltransferase | Apigenin 7-O-beta-D-glucoside + UDP-apiose <-> Apigenin 7-O-[beta-D-apiosyl-(1->2)-beta-D-glucoside] + proton + UDP | cytosol | - | BE42_RS20350 | -
ARABPT: ATP:L-arabinose 1-phosphotransferase | L-arabinose + ATP <-> ADP + beta-L-Arabinose 1-phosphate | cytosol | - | WP_000144110.1 or BE42_RS02450 | -
GALS3: a-galactosidase (melibiose) | Water + Melibiose -> D-Galactose + D-glucose | cytosol | 3.2.1.22 | BE42_RS01240 | -
STYSGH: a-galactosidase (stachyose) | Water + Stachyose <-> D-Galactose + Raffinose | cytosol | 3.2.1.22 | BE42_RS01240 | -
RAFGH: Raffinose galactohydrolase | Water + Raffinose -> D-Galactose + Sucrose | cytosol | 3.2.1.22 | BE42_RS01240 | -
SUCR: sucrose hydrolyzing enzyme | Water + Sucrose -> D-Fructose + D-glucose | cytosol | 3.2.1.26 | BE42_RS19050 or WP_000649010.1 | -